Vancomycin resistance - Methylorubrum extorquens CM4
KEGG pathway mch01502
Organism: Methylorubrum extorquens CM4 (Prokaryotes > Bacteria > Alphaproteobacteria > Methylorubrum)
Genes are placed on KEGG's reference pathway by orthology. The organism may not use every step.
Class: Human Diseases > Drug resistance: antimicrobial

Genes
Mchl_0800: peptidase M15D vanX D-ala-D-ala dipeptidase [K08641; EC 3.4.13.22]
Mchl_3173: D-alanine/D-alanine ligase [K01921; EC 6.3.2.4]
Mchl_4305: alanine racemase [K01775; EC 5.1.1.1]
Mchl_5100: UDP-N-acetylmuramoylalanyl-D-glutamyl-2,6-diaminopimelate/D-alanyl-D-alanyl ligase [K01929; EC 6.3.2.10]
Mchl_5099: phospho-N-acetylmuramoyl-pentapeptide-transferase [K01000; EC 2.7.8.13]
Mchl_3168: UDP-N-acetylglucosamine--N-acetylmuramyl-(pentapeptide) pyrophosphoryl-undecaprenol N-acetylglucosamine transferase [K02563; EC 2.4.1.227]
Mchl_1393: conserved hypothetical protein [K02563; EC 2.4.1.227]
Mchl_0145: conserved hypothetical protein [K02563; EC 2.4.1.227]
